4-aminobutanoate degradation III in an organism or community that the file does not name
Subsystem of Caccovivens_sp944383685_corn_gapFilled_adapted (ParkinsonLab/Chicken_microbiome), a genome-scale metabolic model of an organism or community that the file does not name. It holds 4 reactions and 2 genes.

reaction | equation | compartment | EC | gene rule | PMID
rxn00508_c0: Succinate-semialdehyde:NAD+ oxidoreductase | H2O + NAD + 4-Oxobutanoate -> 2 H+ + NADH + Succinate | cytosol | 1.2.1.24 | k141_49_1975_599 | -
rxn00509_c0: Succinate-semialdehyde:NADP+ oxidoreductase | H2O + NADP + 4-Oxobutanoate -> 2 H+ + NADPH + Succinate | cytosol | 1.2.1.79 | k141_49_1966_542 | -
rxn38971_c0: 4-hydroxybutanoate:NADP+ oxidoreductase | H+ + NADPH + 4-Oxobutanoate -> NADP + 4-Hydroxybutanoate | cytosol | 1.2.1.16 | k141_49_1966_542 | -
rxn38972_c0: 4-Hydroxybutanoate:NAD+ oxidoreductase | H+ + NADH + 4-Oxobutanoate <-> NAD + 4-Hydroxybutanoate | cytosol | 1.2.1.16 | k141_49_1966_542 | -